Purine and Pyrimidine Biosynthesis in Anaerococcus lactolyticus ATCC 51172
Subsystem of EMBL GEMs Anaerococcus lactolyticus ATCC 51172, a genome-scale metabolic model of Anaerococcus lactolyticus ATCC 51172. It holds 18 reactions and 20 genes.
The model file names no subsystems; reactions are grouped by the subsystem or pathway that their identifiers have in BiGG, VMH, KEGG or MetaCyc, so a group may be only a fragment of its pathway.

1. Phosphoribosylaminoimidazole carboxylase (mutase rxn) (AIRC3), EC 5.4.99.18
   5-amino-1-(5-phospho-D-ribosyl)imidazole-4-carboxylate ⇌ 5-phosphoribosyl-5-carboxyaminoimidazole  (cytosol)
   Genes: WP_004827193.1 or WP_004828714.1

2. Aspartate carbamoyltransferase (ASPCT), EC 2.1.3.2
   L-Aspartate + Carbamoyl phosphate → N-Carbamoyl-L-aspartate + H+ + Phosphate  (cytosol)
   Genes: WP_004827356.1 and WP_004827357.1

3. Dihydroorotase (DHORTS), EC 3.5.2.3
   (S)-Dihydroorotate + H2O ⇌ N-Carbamoyl-L-aspartate + H+  (cytosol)
   Genes: WP_004827358.1

4. Dihydroorotic acid (menaquinone-8) (DHORD5)
   (S)-Dihydroorotate + Menaquinone 8 → Menaquinol 8 + Orotate  (cytosol)
   Genes: WP_004827360.1 and WP_004827361.1

5. Orotate phosphoribosyltransferase (ORPT), EC 2.4.2.10
   Orotidine 5'-phosphate + Diphosphate ⇌ Orotate + 5-Phospho-alpha-D-ribose 1-diphosphate  (cytosol)
   Genes: WP_004827362.1

6. Glutamine phosphoribosyldiphosphate amidotransferase (GLUPRT), EC 2.4.2.14
   L-Glutamine + H2O + 5-Phospho-alpha-D-ribose 1-diphosphate → L-Glutamate + Diphosphate + 5-Phospho-beta-D-ribosylamine  (cytosol)
   Genes: WP_039931222.1

7. Phosphoribosylglycinamide synthase (PRAGSr), EC 6.3.4.13
   ATP + Glycine + 5-Phospho-beta-D-ribosylamine ⇌ ADP + N1-(5-Phospho-D-ribosyl)glycinamide + H+ + Phosphate  (cytosol)
   Genes: WP_004828722.1

8. Phosphoribosylglycinamide formyltransferase (GARFT), EC 2.1.2.2
   10-Formyltetrahydrofolate + N1-(5-Phospho-D-ribosyl)glycinamide ⇌ N2-Formyl-N1-(5-phospho-D-ribosyl)glycinamide + H+ + 5,6,7,8-Tetrahydrofolate  (cytosol)
   Genes: WP_004828720.1

9. Phosphoribosylformylglycinamidine synthase (PRFGS), EC 6.3.5.3
   ATP + N2-Formyl-N1-(5-phospho-D-ribosyl)glycinamide + L-Glutamine + H2O → ADP + 2-(Formamido)-N1-(5-phospho-D-ribosyl)acetamidine + L-Glutamate + H+ + Phosphate  (cytosol)
   Genes: WP_004828717.1

10. Phosphoribosylaminoimidazole synthase (PRAIS), EC 6.3.3.1
   ATP + 2-(Formamido)-N1-(5-phospho-D-ribosyl)acetamidine → ADP + 5-amino-1-(5-phospho-D-ribosyl)imidazole + 2 H+ + Phosphate  (cytosol)
   Genes: WP_004828719.1

11. Phosphoribosylaminoimidazole carboxylase (AIRC2), EC 6.3.4.18
   5-amino-1-(5-phospho-D-ribosyl)imidazole + ATP + Bicarbonate → 5-phosphoribosyl-5-carboxyaminoimidazole + ADP + H+ + Phosphate  (cytosol)
   Genes: WP_004827193.1 or WP_004828716.1

12. Phosphoribosylaminoimidazolecarboxamide formyltransferase (AICART), EC 2.1.2.3
   10-Formyltetrahydrofolate + 5-Amino-1-(5-Phospho-D-ribosyl)imidazole-4-carboxamide ⇌ 5-Formamido-1-(5-phospho-D-ribosyl)imidazole-4-carboxamide + 5,6,7,8-Tetrahydrofolate  (cytosol)
   Genes: WP_004828721.1

13. IMP dehydrogenase (IMPD), EC 1.1.1.205
   H2O + IMP + NAD+ → H+ + NADH + Xanthosine 5'-phosphate  (cytosol)
   Genes: WP_004829805.1

14. GMP synthase (GMPS2), EC 6.3.5.2
   ATP + L-Glutamine + H2O + Xanthosine 5'-phosphate → AMP + L-Glutamate + GMP + 2 H+ + Diphosphate  (cytosol)
   Genes: WP_039930923.1

15. Guanylate kinase  GMPdATP (GK2), EC 2.7.4.8
   DATP + GMP ⇌ DADP + GDP  (cytosol)
   Genes: WP_004827510.1

16. Orotidine-5'-phosphate decarboxylase (OMPDC), EC 4.1.1.23
   H+ + Orotidine 5'-phosphate → CO2 + UMP  (cytosol)
   Genes: WP_004827359.1

17. Phosphoribosylaminoimidazolesuccinocarboxamide synthase (PRASCSi), EC 6.3.2.6
   5-amino-1-(5-phospho-D-ribosyl)imidazole-4-carboxylate + L-Aspartate + ATP → (S)-2-[5-Amino-1-(5-phospho-D-ribosyl)imidazole-4-carboxamido]succinate + ADP + H+ + Phosphate  (cytosol)
   Genes: WP_037326708.1

18. Adenylosuccinate lyase (ADSL2r), EC 4.3.2.2
   (S)-2-[5-Amino-1-(5-phospho-D-ribosyl)imidazole-4-carboxamido]succinate ⇌ 5-Amino-1-(5-Phospho-D-ribosyl)imidazole-4-carboxamide + Fumarate  (cytosol)